2702.514 (emmamglass/ProbioticsAndWomensHealth): Biosynthesis of unsaturated fatty acids
Organism: Gardnerella vaginalis
11 reactions and 2 genes.
The model file names no subsystems; reactions are grouped by the subsystem or pathway that their identifiers have in BiGG, VMH, KEGG or MetaCyc, so a group may be only a fragment of its pathway.
The model names genes by KEGG entries, such as gvh:HMPREF9231_0565. These are probably homologs, not this organism's own genes.

- 3-Oxostearoyl-CoA + NADPH + H+ ⇌ 3-Hydroxystearoyl-CoA + NADP in the cytosol. rxn07573 (EC 1.1.1.-), encoded by gvh:HMPREF9231_0565.
- (5Z,8Z,11Z,14Z,17Z)-Icosapentaenoyl-CoA + H2O → Eicosapentaenoic acid + CoA + H+ in the cytosol. rxn11714 (EC 3.1.2.2), encoded by sper:EW093_07135.
- 8,11,14-Icosatrienoyl-CoA + H2O → 8,11,14-Icosatrienoate + CoA + H+ in the cytosol. rxn11717 (EC 3.1.2.2), encoded by sper:EW093_07135.
- Icosanoyl-CoA + H2O → Arachidic acid + CoA + H+ in the cytosol. Arachidoyl-Coa Hydrolase (EC 3.1.2.2), encoded by sper:EW093_07135.
- Oleoyl-CoA + H2O → Oleate + CoA + H+ in the cytosol. Oleoyl-CoA hydrolase (EC 3.1.2.-, 3.1.2.2), encoded by sper:EW093_07135.
- alpha-Linolenoyl-CoA + H2O → Linolenate + CoA + H+ in the cytosol. rxn11713 (EC 3.1.2.2), encoded by sper:EW093_07135.
- strcoa + H2O → ocdca + CoA + H+ in the cytosol. Stearoyl-CoA hydrolase (EC 3.1.2.2), encoded by sper:EW093_07135.
- (4Z,7Z,10Z,13Z,16Z,19Z)-Docosahexaenoyl-CoA + H2O → Docosahexaenoic acid + CoA + H+ in the cytosol. rxn11715 (EC 3.1.2.2), encoded by sper:EW093_07135.
- Linoleoyl-CoA + H2O → Linoleate + CoA + H+ in the cytosol. LINOLEOYL-RXN (EC 3.1.2.-, 3.1.2.2), encoded by sper:EW093_07135.
- gamma-Linolenoyl-CoA + H2O → Gamolenic acid + CoA + H+ in the cytosol. rxn11716 (EC 3.1.2.2), encoded by sper:EW093_07135.
- Arachidonyl-CoA + H2O → Arachidonate + CoA + H+ in the cytosol. R08183 (EC 3.1.2.2), encoded by sper:EW093_07135.

Genes: gvh:HMPREF9231_0565, sper:EW093_07135